AGORA2 Escherichia coli KTE126: Flavonoid, isoflavonoid, and polyphenol metabolism
Organism: Escherichia coli KTE126
23 reactions and 21 genes.

reaction | equation | compartment | EC | gene rule | PMID
S-Adenosyl-L-methionine:zymosterol C-methyltransferase | S-Adenosyl-L-methionine + zymosterol <-> S-Adenosyl-L-homocysteine + Fecosterol + H+ | cytosol | - | WP_000816232.1 or A1YC_RS17690 | -
S-Adenosyl-L-methionine: Cycloartenol Methyltransferase | S-Adenosyl-L-methionine + Cycloartenol <-> 24-Methylenecycloartanol + S-Adenosyl-L-homocysteine + H+ | cytosol | - | A1YC_RS17690 or WP_000816232.1 | -
S-Adenosyl-L-methionine:cytochrome-c-L-lysine N6-methyltransferase | Protein N6,N6-dimethyl-L-lysine + S-Adenosyl-L-methionine <-> Protein N6,N6,N6-trimethyl-L-lysine + S-Adenosyl-L-homocysteine | cytosol | - | A1YC_RS06430 | -
S-Adenosyl-L-methionine:calmodulin-L-lysine N6-methyltransferase | S-Adenosyl-L-methionine + Calmodulin L-lysine <-> S-Adenosyl-L-homocysteine + Calmodulin N6-methyl-L-lysine + H+ | cytosol | - | A1YC_RS06430 | -
S-adenosyl-L-methionine:16-methoxy-2,3-dihydro-3-hydroxytabersonine N-methyltransferase | 16-Methoxy-2,3-dihydro-3-hydroxytabersonine + S-Adenosyl-L-methionine <-> S-Adenosyl-L-homocysteine + Deacetoxyvindoline + H+ | cytosol | - | A1YC_RS20600 or WP_000805462.1 | -
S-Adenosyl-L-methionine:5,7,4-trihydroxyflavone 4-O-methyltransferase | S-Adenosyl-L-methionine + Apigenin <-> Acacetin + S-Adenosyl-L-homocysteine + H+ | cytosol | - | WP_000098896.1 or A1YC_RS09745 | -
hydroxycinnamoyl-CoA:anthocyanidin 3,5-diglucoside 5-O-glucoside-6-O-hydroxycinnamoyltransferase | Caffeoyl-CoA + Pelargonidin 3,5-di-beta-D-glucoside <-> CoA + H+ + Pelargonidin 3-glucoside 5-caffeoylglucoside | cytosol | - | A1YC_RS02605 | -
hydroxycinnamoyl-CoA:anthocyanidin 3,5-diglucoside 5-O-glucoside-6-O-hydroxycinnamoyltransferase | Caffeoyl-CoA + Delphinidin 3,5-diglucoside <-> CoA + Delphinidin 3-glucoside 5-caffoyl-glucoside + H+ | cytosol | - | A1YC_RS02605 | -
hydroxycinnamoyl-CoA:anthocyanidin 3,5-diglucoside 5-O-glucoside-6-O-hydroxycinnamoyltransferase | 4-coumaroyl-CoA(4-) + Pelargonidin 3,5-di-beta-D-glucoside <-> Pelargonidin 3-O-beta-D-glucoside 5-O-(6-coumaroyl-beta-D-glucoside) + CoA | cytosol | - | A1YC_RS02605 | -
hydroxycinnamoyl-CoA:anthocyanidin 3,5-diglucoside 5-O-glucoside-6-O-hydroxycinnamoyltransferase | 4-coumaroyl-CoA(4-) + Delphinidin 3,5-diglucoside <-> Delphinidin 3-O-beta-D-glucoside 5-O-(6-coumaroyl-beta-D-glucoside) + CoA | cytosol | - | A1YC_RS02605 | -
hydroxycinnamoyl-CoA:anthocyanidin 3,5-diglucoside 5-O-glucoside-6-O-hydroxycinnamoyltransferase | Caffeoyl-CoA + Cyanin <-> Cyanidin 3-glucoside 5-caffeoylglucoside + CoA + H+ | cytosol | - | A1YC_RS02605 | -
hydroxycinnamoyl-CoA:anthocyanidin 3,5-diglucoside 5-O-glucoside-6-O-hydroxycinnamoyltransferase | 4-coumaroyl-CoA(4-) + Cyanin <-> Cyanidin 3-O-beta-D-glucoside 5-O-(6-coumaroyl-beta-D-glucoside) + CoA | cytosol | - | A1YC_RS02605 | -
Kievitone-hydrate hydro-lyase | Kievitone hydrate <-> H2O + Kievitone | cytosol | - | A1YC_RS11015 | -
4-Methylumbelliferyl-acetate acylhydrolase | 4-Methylumbelliferyl acetate + H2O <-> Acetate + H+ + Hymecromone | cytosol | - | WP_001552524.1 or A1YC_RS15270 | -
Malonyl-CoA:anthranilate N-malonyltransferase | anthranilate + Malonyl-CoA <-> CoA + N-Malonylanthranilate | cytosol | - | A1YC_RS20460 or WP_001186656.1 | -
(R)-mandelate:NAD+ 2-oxidoreductase | NAD+ + (R)-Mandelate <-> Benzoylformate + H+ + NADH | cytosol | - | WP_001289165.1 or WP_001553553.1 or A1YC_RS04045 | -
quercetin:oxygen 2,3-oxidoreductase (decyclizing) | O2 + Quercetin <-> 2-Protocatechoylphloroglucinolcarboxylate + carbon monoxide | cytosol | - | WP_000639816.1 | -
(R)-(+)-Citronellal:NAD+ Oxidoreductase | H2O + NAD+ + (R)-(+)-Citronellal <-> Citronellate + 2 H+ + NADH | cytosol | - | WP_001553553.1 or A1YC_RS04045 or WP_001289165.1 | -
(S)-(-)-Citronellal:NAD+ Oxidoreductase | H2O + NAD+ + (S)-3,7-Dimethyloct-6-enal <-> Citronellate + 2 H+ + NADH | cytosol | - | WP_001553553.1 or A1YC_RS04045 or WP_001289165.1 | -
thiomorpholine-3-carboxylate:NADP+ 5,6-oxidoreductase | NADP+ + Thiomorpholine 3-carboxylate <-> 3,4-Dehydrothiomorpholine-3-carboxylate + H+ + NADPH | cytosol | - | A1YC_RS13055 or WP_001179442.1 | -
thiomorpholine-3-carboxylate:NAD+ 5,6-oxidoreductase | NAD+ + Thiomorpholine 3-carboxylate <-> 3,4-Dehydrothiomorpholine-3-carboxylate + H+ + NADH | cytosol | - | A1YC_RS13055 or WP_001179442.1 | -
violaxanthin-neoxanthin isomerase (epoxide-opening) | Violaxanthin <-> Neoxanthin | cytosol | - | A1YC_RS14160 or A1YC_RS21280 | -
violaxanthin-neoxanthin isomerase (epoxide-opening) | 9-cis-Neoxanthin <-> 9-cis-Violaxanthin | cytosol | - | A1YC_RS14160 or A1YC_RS21280 | -

Genes: WP_000816232.1, A1YC_RS17690, A1YC_RS06430, A1YC_RS02605, A1YC_RS11015, WP_001552524.1, A1YC_RS15270, A1YC_RS20460, WP_001186656.1, A1YC_RS20600, WP_000805462.1, WP_001289165.1, WP_001553553.1, A1YC_RS04045, WP_000639816.1, WP_000098896.1, A1YC_RS09745, A1YC_RS13055, WP_001179442.1, A1YC_RS14160, A1YC_RS21280